AGORA 1.03 Anaerostipes caccae DSM 14662: Inositol phosphate metabolism
Organism: Anaerostipes caccae DSM 14662
7 reactions and 12 genes.

1. inositol 2 dehydrogenase (INS2D), EC 1.1.1.18
   myo-inositol + NAD+ => 2-Inosose + H+ + NADH  (cytosol)
   Genes: 411490.6.peg.203 or 411490.6.peg.2079 or 411490.6.peg.2359 or 411490.6.peg.505 or 411490.6.peg.538 or 411490.6.peg.589

2. 2-Inosose dehydratase (2INSD), EC 4.2.1.44
   2-Inosose => D-2,3-Diketo 4-deoxy-epi-inositol + H2O  (cytosol)
   Genes: 411490.6.peg.2075 or 411490.6.peg.535

3. D-2,3-Diketo 4-deoxy-epi-inositol dehydratase (DKDID), EC 3.7.1
   D-2,3-Diketo 4-deoxy-epi-inositol + H2O => 2-deoxy-5-keto-D-gluconic acid + H+  (cytosol)
   Genes: 411490.6.peg.3195

4. 5-deoxy-glucuronate isomerase (EC 5.3.1.-) (5DGCLURI)
   5-Deoxy glucuronic acid <=> 2-deoxy-5-keto-D-gluconic acid  (cytosol)
   Genes: 411490.6.peg.3196

5. 2-Deoxy-5-Keto-D-gluconate kinase (D5KGK), EC 2.7.1.92
   ATP + 2-deoxy-5-keto-D-gluconic acid => ADP + 6-phosphonato-5-dehydro-2-deoxy-D-gluconate(3-) + H+  (cytosol)
   Genes: 411490.6.peg.3194 and 411490.6.peg.3196

6. 2-Deoxy-5-keto-D-gluconate 6-phosphate aldolase (D5KGPA), EC 4.1.2.29
   6-phosphonato-5-dehydro-2-deoxy-D-gluconate(3-) => Dihydroxyacetone phosphate + 3-oxopropanoate  (cytosol)
   Genes: 411490.6.peg.540

7. D-2,3-Dikety 4-deoxy-epi-inisitol dehydratase (DKDID2)
   D-2,3-Diketo 4-deoxy-epi-inositol + H2O => 5-Deoxy glucuronic acid + H+  (cytosol)
   Genes: 411490.6.peg.3195